One subsystem of reference_database_500 (csiro/PLUM), a genome-scale metabolic model of Pseudomonas aeruginosa PAO1: 72 reactions and 167 genes.
The model file names no subsystems; reactions are grouped by the subsystem or pathway that their identifiers have in BiGG, VMH, KEGG or MetaCyc, so a group may be only a fragment of its pathway.

1. 5mta transport irreversible, extracellular
   5-Methylthioadenosine [cytosol] => 5-Methylthioadenosine [extracellular space]

2. Aerobactin transport via ABC system
   Aerobactin [extracellular space] + ATP [cytosol] + H2O [cytosol] => Aerobactin [cytosol] + ADP [cytosol] + Phosphate [cytosol] + H+ [cytosol]
   Genes: PA2912

3. acetate transport in/out via proton symport
   Acetate [extracellular space] + H+ [extracellular space] <=> Acetate [cytosol] + H+ [cytosol]

4. 2-oxoglutarate transport in/out via proton symport
   2-Oxoglutarate [extracellular space] + H+ [extracellular space] <=> 2-Oxoglutarate [cytosol] + H+ [cytosol]
   Genes: PA5530

5. D-alanine transport in/out via proton symport
   D-Alanine [extracellular space] + H+ [extracellular space] <=> D-Alanine [cytosol] + H+ [cytosol]
   Genes: PA0789

6. probable AGCS sodium/alanine/glycine symporter
   L-Alanine [extracellular space] + Sodium [extracellular space] <=> L-Alanine [cytosol] + Sodium [cytosol]
   Genes: PA3461 or PA2252 or PA2533

7. allantoin transport in/out via proton symport
   Allantoin [extracellular space] + H+ [extracellular space] <=> Allantoin [cytosol] + H+ [cytosol]
   Genes: PA0443 or PA1419 or PA2073 or codB or PA0476 or PA5099

8. Arginine:Agmatine antiporter
   Agmatine [cytosol] + L-Arginine [extracellular space] <=> Agmatine [extracellular space] + L-Arginine [cytosol]
   Genes: PA1819

9. ascorbate transport in via proton symport
   L-Ascorbate [extracellular space] + H+ [extracellular space] => L-Ascorbate [cytosol] + H+ [cytosol]
   Genes: PA2073 or PA0166 or PA2938 or PA0476 or PA5099 or PA0352 or codB or PA0443 or PA1419 or uraA or PA1507

10. L-aspartate transport via ABC system, EC 3.6.3.21
   L-Aspartate [extracellular space] + ATP [cytosol] + H2O [cytosol] => L-Aspartate [cytosol] + ADP [cytosol] + H+ [cytosol] + Phosphate [cytosol]
   Genes: (PA1256 and PA1257 and PA1258 and PA1260) or (PA4192 and PA4194 and PA4195) or (PA1339 and PA1340 and PA1341 and PA1342)

11. butanesulfonate transport via ABC system
   butanesulfonate [extracellular space] + ATP [cytosol] + H2O [cytosol] => butanesulfonate [cytosol] + ADP [cytosol] + H+ [cytosol] + Phosphate [cytosol]
   Genes: (PA2295 and PA2294) or (PA2308 and PA2307) or (PA3442 and PA3443)

12. choline transport via ABC system
   Choline [extracellular space] + ATP [cytosol] + H2O [cytosol] => Choline [cytosol] + ADP [cytosol] + H+ [cytosol] + Phosphate [cytosol]
   Genes: ((PA3891 or PA5376) and (PA3890 or PA5377) and (PA5378 or PA3889)) or (PA3891 and PA3890 and PA3889 and PA3888)

13. citrate transport in via Mg complex
   Citrate [extracellular space] + Mg [extracellular space] + H+ [extracellular space] => Citrate [cytosol] + Mg [cytosol] + H+ [cytosol]
   Genes: PA5468

14. cobalt transport in/out via permease (no H+)
   Co2+ [extracellular space] => Co2+ [cytosol]
   Genes: mgtE

15. L-carnitine transport via ABC system
   L-Carnitine [extracellular space] + ATP [cytosol] + H2O [cytosol] => L-Carnitine [cytosol] + ADP [cytosol] + H+ [cytosol] + Phosphate [cytosol]
   Genes: ((PA3891 or PA5376) and (PA3890 or PA5377) and (PA5378 or PA3889)) or (PA3891 and PA3890 and PA3889 and PA3888)

16. cytosine transport in via proton symport
   Cytosine [extracellular space] + H+ [extracellular space] => Cytosine [cytosol] + H+ [cytosol]
   Genes: PA0476 or PA1419 or codB or PA5099 or PA0443 or PA2073

17. Copper export via ATPase, EC 3.6.3, 3.6.3.4
   Cu2+ [cytosol] + ATP [cytosol] + H2O [cytosol] => Cu2+ [extracellular space] + ADP [cytosol] + H+ [cytosol] + Phosphate [cytosol]
   Genes: PA3920

18. L-cysteine transport via ABC system, EC 3.6.3.21
   L-Cysteine [extracellular space] + ATP [cytosol] + H2O [cytosol] => L-Cysteine [cytosol] + ADP [cytosol] + H+ [cytosol] + Phosphate [cytosol]
   Genes: PA0314 and PA0313

19. L-cystine transport via ABC system
   L-Cystine [extracellular space] + ATP [cytosol] + H2O [cytosol] => L-Cystine [cytosol] + ADP [cytosol] + H+ [cytosol] + Phosphate [cytosol]
   Genes: PA0314 and PA0313

20. ethanesulfonate transport via ABC system
   ethanesulfonate [extracellular space] + ATP [cytosol] + H2O [cytosol] => ethanesulfonate [cytosol] + ADP [cytosol] + H+ [cytosol] + Phosphate [cytosol]
   Genes: (PA2295 and PA2294) or (PA2308 and PA2307) or (PA3442 and PA3443)

21. ethanol transport in/out via diffusion
   Ethanol [extracellular space] <=> Ethanol [cytosol]

22. iron (II) transport via ABC system
   Fe2+ [extracellular space] + ATP [cytosol] + H2O [cytosol] => Fe2+ [cytosol] + ADP [cytosol] + H+ [cytosol] + Phosphate [cytosol]
   Genes: (PA5217 and PA3538 and PA5216) or (hitA and hitB)

23. ferrichrome transport via ABC system
   Ferrichrome [extracellular space] + ATP [cytosol] + H2O [cytosol] => Ferrichrome [cytosol] + ADP [cytosol] + H+ [cytosol] + Phosphate [cytosol]
   Genes: PA2912

24. N-formyl-L-methionine transport via ABC system
   N-Formyl-L-methionine [extracellular space] + ATP [cytosol] + H2O [cytosol] => N-Formyl-L-methionine [cytosol] + ADP [cytosol] + H+ [cytosol] + Phosphate [cytosol]
   Genes: PA5504

25. fumarate transport in via proton symport (3 h+)
   Fumarate [extracellular space] + 3 H+ [extracellular space] => Fumarate [cytosol] + 3 H+ [cytosol]
   Genes: (PA0886 and PA0884 and PA0885) or (PA5169 and PA5167 and PA5168)

26. glucose 1-dehydrogenase (NADP) extracellular
   D-Glucose [extracellular space] + NADP+ [cytosol] => D-Glucono-1,5-lactone [extracellular space] + H+ [cytosol] + NADPH [cytosol]
   Genes: gcd

27. Gluconolactonase
   D-Glucono-1,5-lactone [extracellular space] + H2O [cytosol] <=> D-Gluconate [extracellular space] + H+ [cytosol]
   Genes: PA1740 or PA1293

28. 2-dehydro-D-gluconate reductase extracellular (NADPH) (irreversible)
   D-Gluconate [extracellular space] + NADP+ [cytosol] => 2-Dehydro-D-gluconate [extracellular space] + NADPH [cytosol] + H+ [cytosol]
   Genes: PA2264 and PA2265

29. gamma-butyrobetaine transport in via ABC system
   gamma-butyrobetaine [extracellular space] + ATP [cytosol] + H2O [cytosol] => gamma-butyrobetaine [cytosol] + ADP [cytosol] + H+ [cytosol] + Phosphate [cytosol]
   Genes: ((PA3891 or PA5376) and (PA3890 or PA5377) and (PA5378 or PA3889)) or ((PA3891 or PA5376) and (PA3890 or PA5377) and (PA5378 or PA3889) and PA3888)

30. D-glucose transport via ABC system, EC 3.6.3.17
   ATP [cytosol] + D-Glucose [extracellular space] + H2O [cytosol] => D-Glucose [cytosol] + ADP [cytosol] + H+ [cytosol] + Phosphate [cytosol]
   Genes: PA3190 and PA3189 and PA3188 and PA3187

31. L-glutamine transport via ABC system, EC 3.6.3.21
   L-Glutamine [extracellular space] + ATP [cytosol] + H2O [cytosol] => L-Glutamine [cytosol] + ADP [cytosol] + H+ [cytosol] + Phosphate [cytosol]
   Genes: (PA5076 and PA5075 and (PA1256 or PA5074)) or (PA1256 and PA1257 and PA1258 and PA1260)

32. L-glutamate transport via ABC system, EC 3.6.3.21
   L-Glutamate [extracellular space] + ATP [cytosol] + H2O [cytosol] => ADP [cytosol] + L-Glutamate [cytosol] + H+ [cytosol] + Phosphate [cytosol]
   Genes: (PA1256 and PA1257 and PA1258 and PA1260) or (PA1339 and PA1340 and PA1341 and PA1342) or (PA4192 and PA4194 and PA4195)

33. glutarate transport via h+ symport
   Glutarate [extracellular space] + H+ [extracellular space] => Glutarate [cytosol] + H+ [cytosol]

34. glycine betaine transport via ABC system
   Glycine betaine [extracellular space] + ATP [cytosol] + H2O [cytosol] => ADP [cytosol] + Glycine betaine [cytosol] + H+ [cytosol] + Phosphate [cytosol]
   Genes: ((PA3891 or PA5376) and (PA3890 or PA5377) and (PA5378 or PA3889)) or ((PA3891 or PA5376) and (PA3890 or PA5377) and (PA5378 or PA3889) and PA3888) or (PA5094 and PA5095 and PA0030)

35. glycerol transport in/out via diffusion reversible
   Glycerol [cytosol] <=> Glycerol [extracellular space]

36. probable AGCS sodium/alanine/glycine symporter
   Glycine [extracellular space] + Sodium [extracellular space] <=> Glycine [cytosol] + Sodium [cytosol]
   Genes: PA2252

37. H2O transport via diffusion
   H2O [extracellular space] <=> H2O [cytosol]

38. hexanesulfonate transport via ABC system
   hexanesulfonate [extracellular space] + ATP [cytosol] + H2O [cytosol] => hexanesulfonate [cytosol] + ADP [cytosol] + H+ [cytosol] + Phosphate [cytosol]
   Genes: (PA2295 and PA2294) or (PA2308 and PA2307) or (PA3442 and PA3443)

39. L-isoleucine transport via ABC system
   L-Isoleucine [extracellular space] + ATP [cytosol] + H2O [cytosol] => L-Isoleucine [cytosol] + ADP [cytosol] + H+ [cytosol] + Phosphate [cytosol]
   Genes: (PA4862 and PA4861 and PA4859 and PA4860) or (braC and braD and braE and braF and braG) or (PA4909 and PA4910 and PA4912 and PA4913 and PA4911)

40. L-leucine transport via ABC system
   L-Leucine [extracellular space] + ATP [cytosol] + H2O [cytosol] => L-Leucine [cytosol] + ADP [cytosol] + H+ [cytosol] + Phosphate [cytosol]
   Genes: (braC and braD and braE and braF and braG) or (PA4862 and PA4861 and PA4859 and PA4860) or (PA4909 and PA4910 and PA4912 and PA4913 and PA4911)

41. D-mannose transport via ABC system
   D-Mannose [extracellular space] + ATP [cytosol] + H2O [cytosol] => D-Mannose [cytosol] + ADP [cytosol] + H+ [cytosol] + Phosphate [cytosol]
   Genes: PA2338 and PA2339 and PA2340 and PA2341

42. L-methionine transport via ABC system
   L-Methionine [extracellular space] + ATP [cytosol] + H2O [cytosol] => ADP [cytosol] + H+ [cytosol] + L-Methionine [cytosol] + Phosphate [cytosol]
   Genes: PA5504

43. D-methionine transport via ABC system
   D-Methionine [extracellular space] + ATP [cytosol] + H2O [cytosol] => D-Methionine [cytosol] + ADP [cytosol] + H+ [cytosol] + Phosphate [cytosol]
   Genes: PA5504 or (PA2351 and PA5503 and PA5505)

44. magnesium transport via ABC system irreversible
   ATP [cytosol] + H2O [cytosol] + Mg [extracellular space] => ADP [cytosol] + H+ [cytosol] + Mg [cytosol] + Phosphate [cytosol]
   Genes: mgtA

45. magnesium transport into cell
   Mg [extracellular space] => Mg [cytosol]
   Genes: mgtE

46. manganese transport via ABC system, EC 3.6.3.35
   Mn2+ [extracellular space] + ATP [cytosol] + H2O [cytosol] => Mn2+ [cytosol] + ADP [cytosol] + H+ [cytosol] + Phosphate [cytosol]
   Genes: PA2407 and PA2409 and PA2408

47. D-mannitol transport via ABC system
   D-Mannitol [extracellular space] + ATP [cytosol] + H2O [cytosol] => D-Mannitol [cytosol] + ADP [cytosol] + H+ [cytosol] + Phosphate [cytosol]
   Genes: PA2338 and PA2339 and PA2340 and PA2341

48. methanesulfonate transport via ABC system
   Methanesulfonate [extracellular space] + ATP [cytosol] + H2O [cytosol] => Methanesulfonate [cytosol] + ADP [cytosol] + H+ [cytosol] + Phosphate [cytosol]
   Genes: (PA2295 and PA2294) or (PA2308 and PA2307) or (PA3442 and PA3443)

49. sodium transport in/out via proton antiport (one H+)
   H+ [extracellular space] + Sodium [cytosol] <=> H+ [cytosol] + Sodium [extracellular space]
   Genes: nhaP or PA5021 or PA3660

50. nickel transport via ABC system, EC 3.6.3.24
   Ni2+ [extracellular space] + ATP [cytosol] + H2O [cytosol] => Ni2+ [cytosol] + ADP [cytosol] + H+ [cytosol] + Phosphate [cytosol]
   Genes: PA1807 and PA1808 and PA1809 and PA1810

51. peptide transport in via ABC transport
   peptide [extracellular space] + ATP [cytosol] + H2O [cytosol] => peptide [cytosol] + ADP [cytosol] + H+ [cytosol] + Phosphate [cytosol]
   Genes: PA1807 and PA1808 and PA1809 and PA1810

52. L-phenylalanine transport in/out via proton symport
   L-Phenylalanine [extracellular space] + H+ [extracellular space] <=> L-Phenylalanine [cytosol] + H+ [cytosol]

53. phosphate transport in/out via proton symporter
   Phosphate [extracellular space] + H+ [extracellular space] <=> H+ [cytosol] + Phosphate [cytosol]
   Genes: PA0450 or PA5207 or PA4292

54. phosphonate transport via ABC system
   Phosphonate [extracellular space] + ATP [cytosol] + H2O [cytosol] => Phosphonate [cytosol] + ADP [cytosol] + H+ [cytosol] + Phosphate [cytosol]
   Genes: (PA3314 and PA3313 and PA3315 and PA3316) or (PA3376 and PA3375) or (phnC and PA3383 and phnE)

55. PQS release
   2-heptyl-3-hydroxy-4-quinolone [cytosol] <=> 2-heptyl-3-hydroxy-4-quinolone [extracellular space]

56. L-proline transport via ABC system
   L-Proline [extracellular space] + ATP [cytosol] + H2O [cytosol] => L-Proline [cytosol] + ADP [cytosol] + H+ [cytosol] + Phosphate [cytosol]
   Genes: ((PA3891 or PA5376) and (PA3890 or PA5377) and (PA5378 or PA3889)) or (PA5094 and PA5095 and PA0030)

57. proline betaine transport in via ABC system, EC 3.6.3.32
   proline betaine [extracellular space] + ATP [cytosol] + H2O [cytosol] => proline betaine [cytosol] + ADP [cytosol] + H+ [cytosol] + Phosphate [cytosol]
   Genes: ((PA3891 or PA5376) and (PA3890 or PA5377) and (PA5378 or PA3889)) or (PA3891 and PA3890 and PA3889 and PA3888)

58. putrescine transport via ABC system, EC 3.6.3.31
   Putrescine [extracellular space] + ATP [cytosol] + H2O [cytosol] => Putrescine [cytosol] + ADP [cytosol] + H+ [cytosol] + Phosphate [cytosol]
   Genes: (PA0326 and PA0325 and PA0324 and PA0323) or (PA3254 and PA3252 and PA3253 and PA3250) or (PA0206 and PA0205 and PA0204 and PA0203) or (potA and potB and potC and potD) or (PA0603 and PA0605 and PA0606 and (PA0604 or PA0602)) or (spuD and spuE and spuF and spuG and spuH)

59. D-ribose transport via ABC system, EC 3.6.3.17
   D-Ribose [extracellular space] + ATP [cytosol] + H2O [cytosol] => D-Ribose [cytosol] + ADP [cytosol] + H+ [cytosol] + Phosphate [cytosol]
   Genes: (rbsA and rbsB and rbsC) or (PA0136 and PA0137 and PA0138)

60. spermidine transport via ABC system, EC 3.6.3.31
   Spermidine [extracellular space] + ATP [cytosol] + H2O [cytosol] => Spermidine [cytosol] + ADP [cytosol] + H+ [cytosol] + Phosphate [cytosol]
   Genes: (PA0206 and PA0205 and PA0204 and PA0203) or (PA3254 and PA3252 and PA3253 and PA3250) or (PA0326 and PA0325 and PA0324 and PA0323) or (PA0603 and PA0605 and PA0606 and (PA0604 or PA0602)) or (potA and potB and potC and potD)

61. taurine transport via ABC system, EC 3.6.3.36
   Taurine [extracellular space] + ATP [cytosol] + H2O [cytosol] => Taurine [cytosol] + ADP [cytosol] + H+ [cytosol] + Phosphate [cytosol]
   Genes: PA3938 and PA3937 and PA3936

62. Thiamine transport in via proton symport
   Thiamin [extracellular space] + H+ [extracellular space] => Thiamin [cytosol] + H+ [cytosol]
   Genes: codB or PA0443 or PA2073 or PA0476 or PA1419 or PA5099

63. trehalose transport via PEP:Pyr PTS, EC 2.7.1.69
   Phosphoenolpyruvate [cytosol] + Trehalose [extracellular space] => alpha,alpha'-Trehalose 6-phosphate [cytosol] + Pyruvate [cytosol]
   Genes: PA3760

64. uracil transport in/out via proton symport
   Uracil [extracellular space] + H+ [extracellular space] <=> Uracil [cytosol] + H+ [cytosol]
   Genes: PA1507 or PA2938 or PA0443 or codB or PA0476 or PA1419 or PA2073 or PA5099 or PA1519 or uraA or PA0166 or PA0352

65. L-valine transport via ABC system
   L-Valine [extracellular space] + ATP [cytosol] + H2O [cytosol] => L-Valine [cytosol] + ADP [cytosol] + H+ [cytosol] + Phosphate [cytosol]
   Genes: (braC and braD and braE and braF and braG) or (PA4862 and PA4861 and PA4859 and PA4860) or (PA4909 and PA4910 and PA4912 and PA4913 and PA4911)

66. xanthine transport in via proton symport
   Xanthine [extracellular space] + H+ [extracellular space] => H+ [cytosol] + Xanthine [cytosol]
   Genes: codB or PA0476 or PA5099 or PA1519 or PA1419 or PA0166 or PA0352 or PA2938 or PA0443 or PA2073 or uraA or PA1507

67. Major Facilitator(MFS) TCDB:2.A.1.14.6
   Chloride [extracellular space] => Chloride [cytosol]

68. 1-deoxy-D-xylulose5-phosphate apicoplast transport
   1-deoxy-D-xylulose 5-phosphate [cytosol] => 1-deoxy-D-xylulose 5-phosphate [chloroplast]

69. Dipeptide transport via ABC system  gly pro L
   Gly pro L C7H12N2O3 [extracellular space] + ATP [cytosol] + H2O [cytosol] => Gly pro L C7H12N2O3 [cytosol] + ADP [cytosol] + H+ [cytosol] + Phosphate [cytosol]

70. Dolichol(11subunits)-phosphatemannoseflippase
   Dolichylphosphate(11subunits)D-mannose [cytosol] => Dolichylphosphate(11subunits)D-mannose [endoplasmic reticulum]

71. cytochrome-c oxidase
   2 Ferrocytochrome c [cytosol] + 4 H+ [cytosol] + 0.5 O2 [cytosol] => 2 Ferricytochrome c [cytosol] + H2O [cytosol] + 2 H+ [extracellular space]
   Genes: (PA4133 and coIII and ccoO1 and ccoP1) or (coIII and ccoN1 and ccoO1 and ccoP2) or (coIII and ccoN2 and ccoO2 and ccoP1) or (PA1856 and coIII and ccoO2 and ccoP2) or (coIII and ccoN2 and ccoO1 and ccoP1) or (coIII and ccoN1 and ccoO2 and ccoP2) or (PA1856 and coIII and ccoO2 and ccoP1) or (coIII and ccoN1 and ccoO2 and ccoP1) or (PA4133 and coIII and ccoO1 and ccoP2) or (coIII and ccoN2 and ccoO2 and ccoP2) or (coIII and ccoN2 and ccoO1 and ccoP2) or (coIII and ccoN1 and ccoO1 and ccoP1) or (PA1856 and coIII and ccoO1 and ccoP2) or (PA4133 and coIII and ccoO2 and ccoP1) or (PA1856 and coIII and ccoO1 and ccoP1) or (PA4133 and coIII and ccoO2 and ccoP2)

72. cytochrome-c reductase (ubiquinone)
   2 Ferricytochrome c [cytosol] + Ubiquinol-8 [cytosol] => 2 Ferrocytochrome c [cytosol] + 2 H+ [extracellular space] + Ubiquinone-8 [cytosol]
   Genes: PA4431 and PA4430 and PA4429

Subsystem: Transport